AGORA2 Enterococcus faecium 504: Pyrimidine synthesis
Organism: Enterococcus faecium 504
22 reactions and 18 genes.

1. Carbamoyl-Phosphate Synthase (Glutamine-Hydrolysing) (CBPS), EC 6.3.5.5
   2 ATP + L-glutamine + H2O + Bicarbonate → 2 ADP + Carbamoyl phosphate + L-glutamate + 2 H+ + phosphate  (cytosol)
   Genes: 1134805.3.1631_1.peg or 1134805.3.1632_4.peg
   Rhea 18636; KEGG R00575; MetaNetX MNXR96485

2. aspartate carbamoyltransferase (ASPCT), EC 2.1.3.2
   L-aspartate + Carbamoyl phosphate → N-Carbamoyl-L-aspartate + H+ + phosphate  (cytosol)
   Genes: 1134805.3.1634_5.peg
   Rhea 20016; KEGG R01397; MetaNetX MNXR96080

3. Dihydroorotase (DHORTS), EC 3.5.2.3
   (S)-dihydroorotate + H2O ⇌ N-Carbamoyl-L-aspartate + H+  (cytosol)
   Genes: 1134805.3.1633_6.peg
   Rhea 24299; KEGG R01993; MetaNetX MNXR97428

4. CTP Synthase (Glutamine) (CTPS2), EC 6.3.4.2
   ATP + L-glutamine + H2O + UTP → ADP + CTP + L-glutamate + 2 H+ + phosphate  (cytosol)
   Genes: 1134805.3.196_19.peg
   Rhea 26429; KEGG R00573; MetaNetX MNXR96945

5. Fumarate dependent DHORD (DHORDfum), EC 1.3.98.1
   (S)-dihydroorotate + Fumarate → Orotate + Succinate  (cytosol)
   Genes: 1134805.3.1345_9.peg

6. Orotidine-5-phosphate pyrophosphate phosphoribosyltransferase (OROTPT), EC 2.4.2.10
   Orotate + 5-Phospho-alpha-D-ribose 1-diphosphate → Orotidine 5-phosphate + Diphosphate  (cytosol)
   Genes: 1134805.3.1627_13.peg
   MetaNetX MNXR69599

7. Orotidine-5-Phosphate Decarboxylase (OMPDC), EC 4.1.1.23
   H+ + Orotidine 5-phosphate → CO2 + UMP  (cytosol)
   Genes: 1134805.3.1628_14.peg
   Rhea 11599; KEGG R00965; MetaNetX MNXR102190

8. Uridine Kinase (ATP:Uridine) (URIK1), EC 2.7.1.213, 2.7.1.48
   ATP + Uridine → ADP + H+ + UMP  (cytosol)
   Genes: HMPREF1347_RS12035 or WP_002376988.1
   KEGG R00964; MetaNetX MNXR105162

9. cytidine kinase (dCTP:Cytidine) (URIK10), EC 2.7.1.48
   Cytidine + dCTP → CMP + dCDP + H+  (cytosol)
   Genes: HMPREF1347_RS12035
   MetaNetX MNXR73903

10. cytidine kinase (dUTP:Cytidine) (URIK11), EC 2.7.1.48
   Cytidine + dUTP → CMP + dUDP + H+  (cytosol)
   Genes: HMPREF1347_RS12035
   MetaNetX MNXR73904

11. cytidine kinase (dATP:Cytidine) (URIK12), EC 2.7.1.48
   Cytidine + dATP → CMP + dADP + H+  (cytosol)
   Genes: HMPREF1347_RS12035
   MetaNetX MNXR59265

12. cytidine kinase (dGTP:Cytidine) (URIK13), EC 2.7.1.48
   Cytidine + dGTP → CMP + dGDP + H+  (cytosol)
   Genes: HMPREF1347_RS12035
   MetaNetX MNXR73843

13. cytidine kinase (dTTP:Cytidine) (URIK14), EC 2.7.1.48
   Cytidine + dTTP → CMP + dTDP + H+  (cytosol)
   Genes: HMPREF1347_RS12035
   MetaNetX MNXR73844

14. uridine kinase (GTP:Uridine) (URIK2), EC 2.7.1.48
   GTP + Uridine → GDP + H+ + UMP  (cytosol)
   Genes: HMPREF1347_RS12035 or WP_002376988.1
   KEGG R00968; MetaNetX MNXR105163

15. uridine kinase (ITP:Uridine) (URIK3), EC 2.7.1.48
   ITP(3-) + Uridine → H+ + IDP(3-) + UMP  (cytosol)
   Genes: HMPREF1347_RS12035 or WP_002376988.1
   KEGG R00970; MetaNetX MNXR105164

16. uridine kinase (UTP:Uridine) (URIK4), EC 2.7.1.48
   Uridine + UTP → H+ + UDP + UMP  (cytosol)
   Genes: HMPREF1347_RS12035
   MetaNetX MNXR73712

17. uridine kinase (dCTP:Uridine) (URIK5), EC 2.7.1.48
   dCTP + Uridine → dCDP + H+ + UMP  (cytosol)
   Genes: HMPREF1347_RS12035
   MetaNetX MNXR73895

18. uridine kinase (dUTP:Uridine) (URIK6), EC 2.7.1.48
   dUTP + Uridine → dUDP + H+ + UMP  (cytosol)
   Genes: HMPREF1347_RS12035
   MetaNetX MNXR73896

19. uridine kinase (dATP:Uridine) (URIK7), EC 2.7.1.48
   dATP + Uridine → dADP + H+ + UMP  (cytosol)
   Genes: HMPREF1347_RS12035
   MetaNetX MNXR59266

20. uridine kinase (dGTP:Uridine) (URIK8), EC 2.7.1.48
   dGTP + Uridine → dGDP + H+ + UMP  (cytosol)
   Genes: HMPREF1347_RS12035
   MetaNetX MNXR73814

21. uridine kinase (dTTP:Uridine) (URIK9), EC 2.7.1.48
   dTTP + Uridine → dTDP + H+ + UMP  (cytosol)
   Genes: HMPREF1347_RS12035
   MetaNetX MNXR73845

22. yUMP synthetase (YUMPS), EC 4.2.1.70
   alpha-D-Ribose 5-phosphate + uracil ⇌ H2O + Pseudouridine 5-phosphate  (cytosol)
   Genes: ((HMPREF1347_RS10425 or HMPREF1347_RS06790) and HMPREF1347_RS15940) or ((HMPREF1347_RS08710 or HMPREF1347_RS12025) and unknown gene and HMPREF1347_RS11370 and unknown gene and (E6A31_RS05080 or HMPREF1347_RS15305) and unknown gene)
   MetaNetX MNXR70083